lane122s000540_bin.1.p (franciscozorrilla/soil_auxo): Nucleotides and nucleic acids
Organism: an organism or community that the file does not name
6 reactions and 6 genes.
The model file names no subsystems; reactions are grouped by the subsystem or pathway that their identifiers have in BiGG, VMH, KEGG or MetaCyc, so a group may be only a fragment of its pathway.

1. 3  nucleotidase  3  AMP (3NUCLE1), EC 3.1.3.6
   3 AMP + H2O <-> Adenosine + Phosphate  (cytosol)
   Genes: NODE_13_length_138185_cov_16_919143_89
   Rhea 27898, 27899; KEGG R01562; MetaNetX MNXR94935

2. 3  nucleotidase  3  UMP (3NUCLE2), EC 3.1.3.6
   3 UMP + H2O <-> Phosphate + Uridine  (cytosol)
   Genes: NODE_13_length_138185_cov_16_919143_89
   Rhea 27890, 27891; KEGG R01877; MetaNetX MNXR94932

3. 3  nucleotidase  3  cMP (3NUCLE3), EC 3.1.3.6
   3 CMP + H2O <-> Cytidine + Phosphate  (cytosol)
   Genes: NODE_13_length_138185_cov_16_919143_89
   Rhea 27894, 27895; KEGG R02370; MetaNetX MNXR94934

4. 3  nucleotidase  guanosine 3  phosphate (3NUCLE4), EC 3.1.3.6
   Guanosine 3 phosphate + H2O <-> Guanosine + Phosphate  (cytosol)
   Genes: NODE_13_length_138185_cov_16_919143_89
   Rhea 27862, 27863; KEGG R02148; MetaNetX MNXR94936

5. Deoxyinosine kinase (DINSK)
   ATP + Deoxyinosine -> ADP + DIMP C10H12N4O7P + H+  (cytosol)
   Genes: NODE_9_length_152568_cov_14_830200_37
   MetaNetX MNXR97464

6. Uricase (URIC), EC 1.7.3.3
   2 H2O + O2 + Urate -> Allantoin + CO2 + Hydrogen peroxide  (cytosol)
   Genes: NODE_12_length_142802_cov_15_138988_60 or NODE_12_length_142802_cov_15_138988_65 or (NODE_12_length_142802_cov_15_138988_67 and NODE_3_length_236064_cov_15_138711_152)
   Rhea 30651, 30652; MetaNetX MNXR105159

Genes: NODE_13_length_138185_cov_16_919143_89, NODE_9_length_152568_cov_14_830200_37, NODE_12_length_142802_cov_15_138988_60, NODE_12_length_142802_cov_15_138988_65, NODE_12_length_142802_cov_15_138988_67, NODE_3_length_236064_cov_15_138711_152